One subsystem of AGORA2 Streptococcus agalactiae LMG 15083, a genome-scale metabolic model of Streptococcus agalactiae LMG 15083, version 2.01: 15 reactions and 26 genes.

- ATP + 2-deoxy-D-ribose => 2-deoxy-D-ribose 5-phosphate(2-) + ADP + H+ in the cytosol. Deoxyribokinase (EC 2.7.1.15), encoded by SAG0082_RS0102960 or WP_000065856.1.
- 2-deoxy-D-ribose 5-phosphate(2-) <=> Acetaldehyde + Glyceraldehyde 3-phosphate in the cytosol. 2-Deoxy-D-ribose-5-phosphate acetaldehyde-lyase (EC 4.1.2.4), encoded by SAG0082_RS0109920.
- 2-Dehydro-3-deoxy-D-gluconate 6-phosphate <=> Glyceraldehyde 3-phosphate + Pyruvate in the cytosol. 2-dehydro-3-deoxy-D-gluconate-6-phosphate (EC 4.1.2.14), encoded by 1105273.3.1014_1.peg.
- Glyceraldehyde 3-phosphate + Sedoheptulose 7-phosphate <=> D-Erythrose 4-phosphate + D-Fructose 6-phosphate in the cytosol. Transaldolase (EC 2.2.1.2), encoded by 1105273.3.1561_41.peg or 1105273.3.1635_41.peg.
- Sedoheptulose 1,7-bisphosphate <=> Dihydroxyacetone phosphate + D-Erythrose 4-phosphate in the cytosol. Sedoheptulose 1,7-bisphosphate D-glyceraldehyde-3-phosphate-lyase (EC 4.1.2.13), encoded by SAG0082_RS0103000.
- D-Erythrose 4-phosphate + D-xylulose 5-phosphate(2-) <=> D-Fructose 6-phosphate + Glyceraldehyde 3-phosphate in the cytosol. Transketolase (EC 2.2.1.1), encoded by 1105273.3.1560_42.peg or 1105273.3.322_44.peg or 1105273.3.323_43.peg or 1105273.3.539_42.peg.
- alpha-D-Ribose 5-phosphate + D-xylulose 5-phosphate(2-) <=> Glyceraldehyde 3-phosphate + Sedoheptulose 7-phosphate in the cytosol. Transketolase (EC 2.2.1.1), encoded by 1105273.3.1560_42.peg or 1105273.3.322_44.peg or 1105273.3.323_43.peg or 1105273.3.539_42.peg.
- ATP + Sedoheptulose 7-phosphate => ADP + H+ + Sedoheptulose 1,7-bisphosphate in the cytosol. ATPSedoheptulose 7-phosphate 1-phosphotransferase (EC 2.7.1.11), encoded by SAG0082_RS0110630 or SAG0082_RS0108455.
- Sedoheptulose + ATP <=> Sedoheptulose 1-phosphate + ADP + H+ in the cytosol. ATP:Sedoheptulose 1-Phosphotransferase (EC 2.7.1.3), encoded by SAG0082_RS0110675.
- ATP + D-ribose => ADP + H+ + alpha-D-Ribose 5-phosphate in the cytosol. Ribokinase (EC 2.7.1.15), encoded by SAG0082_RS0102960 or WP_000065856.1.
- ATP + alpha-D-Ribose 5-phosphate <=> AMP + H+ + 5-Phospho-alpha-D-ribose 1-diphosphate in the cytosol. Phosphoribosylpyrophosphate Synthetase (EC 2.7.6.1), encoded by SAG0082_RS0106520 or SAG0082_RS0103085.
- ATP + D-ribulose => ADP + H+ + D-ribulose 5-phosphate(2-) in the cytosol. D-Ribulokinase (EC 2.7.1.47), encoded by WP_000280417.1 or SAG0082_RS0110270.
- D-ribulose 5-phosphate(2-) <=> D-xylulose 5-phosphate(2-) in the cytosol. Ribulose 5-Phosphate 3-Epimerase (EC 5.1.3.1), encoded by (SAG0082_RS0107990 or WP_000106178.1 or SAG0082_RS0108210) or (SAG0082_RS0105955 or WP_000139158.1).
- phosphate + D-xylulose 5-phosphate(2-) => Acetyl phosphate + Glyceraldehyde 3-phosphate + H2O in the cytosol. D-Xylulose 5-phosphate D-glyceraldehyde-3-phosphate-lyase (EC 4.1.2.22), encoded by SAG0082_RS0108320 or WP_001288405.1.
- ATP + D-xylulose => ADP + H+ + D-xylulose 5-phosphate(2-) in the cytosol. Xylulokinase (EC 2.7.1.17), encoded by SAG0082_RS0108340.

Subsystem: Pentose phosphate pathway